AGORA2 Streptococcus agalactiae MRI Z1 022: Purine catabolism
Organism: Streptococcus agalactiae MRI Z1 022
14 reactions and 17 genes.

reaction | equation | compartment | EC | gene rule | PMID
5aizc decarboxylase | 5-amino-1-(5-phospho-D-ribosyl)imidazole-4-carboxylate + H+ → 5-amino-1-(5-phospho-D-ribosyl)imidazole + CO2 | cytosol | 4.1.1.21 | (SAG0140_RS114940 and SAG0140_RS114935) or SAG0140_RS114935 or SAG0140_RS114940 | -
5-Hydroxyisourate amidohydrolase | 5-Hydroxyisourate + H2O ⇌ 5-Hydroxy-2-oxo-4-ureido-2,5-dihydro-1H-imidazole-5-carboxylate + H+ | cytosol | - | WP_000275479.1 or SAG0140_RS120470 | -
Adenosine Deaminase | Adenosine + H2O + H+ → Inosine + Ammonium | cytosol | 3.5.4.4 | SAG0140_RS113315 or WP_000189639.1 | -
Purine-Nucleoside Phosphorylase (Inosine) | Inosine + phosphate ⇌ Hypoxanthine + alpha-D-Ribose 1-phosphate | cytosol | 2.4.2.1, 2.4.2.15 | (SAG0140_RS117005 or SAG0140_RS116995) or (deoD or WP_000173383.1 or WP_001866071.1) | -
Purine-Nucleoside Phosphorylase (Deoxyinosine) | Deoxyinosine + phosphate ⇌ 2-Deoxy-D-ribose 1-phosphate + Hypoxanthine | cytosol | 2.4.2.1, 2.4.2.4 | (SAG0140_RS116995 or SAG0140_RS117005) or (WP_001866071.1 or WP_000173383.1 or deoD) | -
Purine-Nucleoside Phosphorylase (Deoxyadenosine) | 2-deoxyadenosine + phosphate ⇌ 2-Deoxy-D-ribose 1-phosphate + Adenine | cytosol | 2.4.2.1 | (SAG0140_RS117005 or SAG0140_RS116995) or (deoD or WP_000173383.1 or WP_001866071.1) | -
Purine-Nucleoside Phosphorylase (Deoxyguanosine) | Deoxyguanosine + phosphate ⇌ 2-Deoxy-D-ribose 1-phosphate + Guanine | cytosol | 2.4.2.1, 2.4.2.4 | (SAG0140_RS116995 or SAG0140_RS117005) or (WP_000173383.1 or WP_001866071.1 or deoD) | -
Guanine Deaminase | Guanine + H2O + H+ → Ammonium + Xanthine | cytosol | 3.5.4.3 | WP_000189639.1 or SAG0140_RS113315 | -
Xanthine hydrolysis | H2O + Xanthine ⇌ 5-Ureido-4-imidazole carboxylate + H+ | cytosol | - | SAG0140_RS118415 | -
xanthine phosphoribosyltransferase | 5-Phospho-alpha-D-ribose 1-diphosphate + Xanthine → Diphosphate + Xanthosine 5-phosphate | cytosol | 2.4.2.22, 2.4.2.8 | (hpt or SAG0140_RS116655) or (SAG0140_RS121475 or WP_017648036.1) | -
Purine-Nucleoside Phosphorylase (Guanosine) | Guanosine + phosphate ⇌ Guanine + alpha-D-Ribose 1-phosphate | cytosol | 2.4.2.1, 2.4.2.15 | (SAG0140_RS116995 or SAG0140_RS117005) or (WP_000173383.1 or WP_001866071.1 or deoD) | -
Purine nucleoside:orthophosphate ribosyltransferase | Nebularine + phosphate ⇌ Purine + alpha-D-Ribose 1-phosphate | cytosol | - | WP_001866071.1 or WP_000173383.1 or deoD | -
N-Formiminoglycine hydroxylase | N-Formimidoylglycine ⇌ 4-Imidazolone + H2O + H+ | cytosol | - | SAG0140_RS118415 | -
5-Nucleotidase (IMP) | H2O + IMP → Inosine + phosphate | cytosol | 3.1.3.5, 3.1.3.99 | SAG0140_RS119420 | -

Genes: SAG0140_RS114940, SAG0140_RS114935, WP_000275479.1, SAG0140_RS120470, SAG0140_RS113315, WP_000189639.1, SAG0140_RS118415, SAG0140_RS119420, WP_001866071.1, WP_000173383.1, deoD, SAG0140_RS117005, SAG0140_RS116995, hpt, SAG0140_RS116655, SAG0140_RS121475, WP_017648036.1